One subsystem of bin48.mdl (vicru93/Community-scale-metabolic-modelling-in-AD), a genome-scale metabolic model of an organism or community that the file does not name: 3 reactions and 8 genes.
The model file names no subsystems; reactions are grouped by the subsystem or pathway that their identifiers have in BiGG, VMH, KEGG or MetaCyc, so a group may be only a fragment of its pathway.

1. 1-Deoxy-D-xylulose-5-phosphate pyruvate-lyase (carboxylating), EC 2.2.1.7
   Pyruvate + H+ + Glyceraldehyde3-phosphate -> CO2 + 1-deoxy-D-xylulose5-phosphate  (cytosol)
   Genes: bin48.fa_assembly.RAST.CDS.85_mRNA and bin48.fa_assembly.RAST.CDS.85 and bin48.fa_assembly.RAST.CDS.352_mRNA and bin48.fa_assembly.RAST.CDS.352
   Rhea 12606, 12608; KEGG R05636; MetaNetX MNXR97831

2. ATP:thiamin-phosphate phosphotransferase, EC 2.7.4.16
   ATP + H+ + Thiamine phosphate -> ADP + TPP  (cytosol)
   Genes: bin48.fa_assembly.RAST.CDS.451_mRNA and bin48.fa_assembly.RAST.CDS.451 and bin48.fa_assembly.RAST.CDS.381_mRNA and bin48.fa_assembly.RAST.CDS.381
   Rhea 15914, 15916; KEGG R00617; MetaNetX MNXR104907

3. ATP:thiamine diphosphotransferase, EC 2.7.6.2
   ATP + Thiamin -> AMP + TPP + H+  (cytosol)
   Rhea 11577, 11579; KEGG R00619; MetaNetX MNXR138867, MNXR104886

Subsystem: Thiamine metabolism